# Lipoic acid metabolism - Candidatus Portiera aleyrodidarum AD-CAI
KEGG pathway plc00785
Organism: Candidatus Portiera aleyrodidarum AD-CAI (Prokaryotes > Bacteria > other Gammaproteobacteria > Portiera)
Genes are placed on KEGG's reference pathway by orthology. The organism may not use every step.
Class: Metabolism > Metabolism of cofactors and vitamins

[Pyruvate oxidation, pyruvate => acetyl-CoA (module M00307, complete in this genome)]
1) Pyruvate + Thiamin diphosphate => 2-(alpha-Hydroxyethyl)thiamine diphosphate. Pyruvate + Thiamin diphosphate <=> 2-(alpha-Hydroxyethyl)thiamine diphosphate + CO2 (R00014, EC 1.2.4.1). Catalysed by pyruvate dehydrogenase E1 component: aceE (PAD_173).
2) 2-(alpha-Hydroxyethyl)thiamine diphosphate + Enzyme N6-(lipoyl)lysine <=> [Dihydrolipoyllysine-residue acetyltransferase] S-acetyldihydrolipoyllysine + Thiamin diphosphate (R03270, EC 1.2.4.1). Catalysed by pyruvate dehydrogenase E1 component: aceE.
3) [Dihydrolipoyllysine-residue acetyltransferase] S-acetyldihydrolipoyllysine => Acetyl-CoA + Enzyme N6-(dihydrolipoyl)lysine. Acetyl-CoA + Enzyme N6-(dihydrolipoyl)lysine <=> CoA + [Dihydrolipoyllysine-residue acetyltransferase] S-acetyldihydrolipoyllysine (R02569, EC 2.3.1.12). Catalysed by pyruvate dehydrogenase E2 component (dihydrolipoyllysine-residue acetyltransferase): aceF (PAD_172).
Alternative to steps 1-3: Pyruvate => Acetyl-CoA. Pyruvate + CoA + NAD+ <=> Acetyl-CoA + CO2 + NADH + H+ (R00209, EC 1.2.1.104). Catalysed by pyruvate dehydrogenase E1 component: aceE; dihydrolipoyl dehydrogenase: lpd (PAD_078); pyruvate dehydrogenase E2 component (dihydrolipoyllysine-residue acetyltransferase): aceF.
4) Enzyme N6-(dihydrolipoyl)lysine <=> Enzyme N6-(lipoyl)lysine. Enzyme N6-(dihydrolipoyl)lysine + NAD+ <=> Enzyme N6-(lipoyl)lysine + NADH + H+ (R07618, EC 1.8.1.4). Catalysed by dihydrolipoyl dehydrogenase: lpd.

[Lipoic acid biosynthesis, plants and bacteria, octanoyl-ACP => dihydrolipoyl-E2/H (module M00881, complete in this genome)]
1) Octanoyl-[acp] => [Lipoyl-carrier protein E2]-N6-octanoyl-L-lysine. Octanoyl-[acp] + Lipoyl-carrier protein E2 <=> [Lipoyl-carrier protein E2]-N6-octanoyl-L-lysine + Acyl-carrier protein (R12427, EC 2.3.1.181). Catalysed by lipoyl(octanoyl) transferase: lipB (PAD_204).
2) [Lipoyl-carrier protein E2]-N6-octanoyl-L-lysine => Enzyme N6-(dihydrolipoyl)lysine. [Lipoyl-carrier protein E2]-N6-octanoyl-L-lysine + [Fe-S] cluster scaffold protein carrying a [4Fe-4S]2+ cluster + 2 S-Adenosyl-L-methionine + 2 Reduced [2Fe-2S] ferredoxin + 8 H+ <=> Enzyme N6-(dihydrolipoyl)lysine + [Fe-S] cluster scaffold protein + 2 Hydrogen sulfide + 4 Fe2+ + 2 L-Methionine + 2 5'-Deoxyadenosine + 2 Oxidized [2Fe-2S] ferredoxin (R12423, EC 2.8.1.8). Catalysed by lipoyl synthase: lipA (PAD_203).
3) From the substrate of step 1: Octanoyl-[acp] => [Glycine cleavage system H]-N6-octanoyl-L-lysine. Octanoyl-[acp] + Glycine cleavage system H <=> [Glycine cleavage system H]-N6-octanoyl-L-lysine + Acyl-carrier protein (R12428, EC 2.3.1.181). Catalysed by lipoyl(octanoyl) transferase: lipB.
4) [Glycine cleavage system H]-N6-octanoyl-L-lysine => Dihydrolipoylprotein. [Glycine cleavage system H]-N6-octanoyl-L-lysine + [Fe-S] cluster scaffold protein carrying a [4Fe-4S]2+ cluster + 2 S-Adenosyl-L-methionine + 2 Reduced [2Fe-2S] ferredoxin + 8 H+ <=> Dihydrolipoylprotein + [Fe-S] cluster scaffold protein + 2 Hydrogen sulfide + 4 Fe2+ + 2 L-Methionine + 2 5'-Deoxyadenosine + 2 Oxidized [2Fe-2S] ferredoxin (R12424, EC 2.8.1.8). Catalysed by lipoyl synthase: lipA.

[Further reactions]
Dihydrolipoylprotein <=> Lipoylprotein. Dihydrolipoylprotein + NAD+ <=> Lipoylprotein + NADH + H+ (R03815, EC 1.8.1.4). Catalysed by dihydrolipoyl dehydrogenase: lpd.
2-Oxoglutarate + Thiamin diphosphate => 3-Carboxy-1-hydroxypropyl-ThPP. 2-Oxoglutarate + Thiamin diphosphate <=> 3-Carboxy-1-hydroxypropyl-ThPP + CO2 (R00621, EC 1.2.4.2). Catalysed by 2-oxoglutarate dehydrogenase E1 component: sucA (PAD_080).
3-Carboxy-1-hydroxypropyl-ThPP + Enzyme N6-(lipoyl)lysine <=> [Dihydrolipoyllysine-residue succinyltransferase] S-succinyldihydrolipoyllysine + Thiamin diphosphate (R03316, EC 1.2.4.2). Catalysed by 2-oxoglutarate dehydrogenase E1 component: sucA.
[Dihydrolipoyllysine-residue succinyltransferase] S-glutaryldihydrolipoyllysine => Enzyme N6-(dihydrolipoyl)lysine + Glutaryl-CoA. Glutaryl-CoA + Enzyme N6-(dihydrolipoyl)lysine <=> CoA + [Dihydrolipoyllysine-residue succinyltransferase] S-glutaryldihydrolipoyllysine (R02571, EC 2.3.1.61). Catalysed by 2-oxoglutarate dehydrogenase E2 component (dihydrolipoamide succinyltransferase): sucB (PAD_079).
[Dihydrolipoyllysine-residue succinyltransferase] S-succinyldihydrolipoyllysine => Succinyl-CoA + Enzyme N6-(dihydrolipoyl)lysine. Succinyl-CoA + Enzyme N6-(dihydrolipoyl)lysine <=> CoA + [Dihydrolipoyllysine-residue succinyltransferase] S-succinyldihydrolipoyllysine (R02570, EC 2.3.1.61). Catalysed by 2-oxoglutarate dehydrogenase E2 component (dihydrolipoamide succinyltransferase): sucB.

[Modules complete in this genome]
Pyruvate oxidation, pyruvate => acetyl-CoA (M00307)
Lipoic acid biosynthesis, plants and bacteria, octanoyl-ACP => dihydrolipoyl-E2/H (M00881)
